Folate Metabolism in Enterococcus pallens ATCC BAA 351
Subsystem of EMBL GEMs Enterococcus pallens ATCC BAA 351, a genome-scale metabolic model of Enterococcus pallens ATCC BAA 351. It holds 12 reactions and 11 genes.
The model file names no subsystems; reactions are grouped by the subsystem or pathway that their identifiers have in BiGG, VMH, KEGG or MetaCyc, so a group may be only a fragment of its pathway.

1. Dihydrofolate reductase (DHFOR2)
   7,8-Dihydrofolate + Nicotinamide adenine dinucleotide phosphate <-> Nicotinamide adenine dinucleotide phosphate - reduced + Folate  (cytosol)
   Genes: WP_010759385.1

2. Formate-tetrahydrofolate ligase (FTHFLi), EC 6.3.4.3
   ATP + Formate + 5,6,7,8-Tetrahydrofolate -> 10-Formyltetrahydrofolate + ADP + Phosphate  (cytosol)
   Genes: WP_010759206.1

3. Methenyltetrahydrofolate cyclohydrolase (MTHFC), EC 3.5.4.9
   H2O + 5,10-Methenyltetrahydrofolate <-> 10-Formyltetrahydrofolate + H+  (cytosol)
   Genes: WP_010759206.1 or WP_010759633.1

4. Glycolaldehyde dehydrogenase (GCALDD), EC 1.2.1.21
   Glycolaldehyde + H2O + Nicotinamide adenine dinucleotide -> Glycolate + 2 H+ + Nicotinamide adenine dinucleotide - reduced  (cytosol)
   Genes: WP_010756539.1 or WP_010759826.1

5. Glycine Cleavage System (GLYCL), EC 2.1.2.10
   Glycine + Nicotinamide adenine dinucleotide + 5,6,7,8-Tetrahydrofolate -> CO2 + 5,10-Methylenetetrahydrofolate + Nicotinamide adenine dinucleotide - reduced + Ammonium  (cytosol)
   Genes: WP_010755794.1

6. Methylenetetrahydrofolate dehydrogenase (NADP) (MTHFD), EC 1.5.1.5
   5,10-Methylenetetrahydrofolate + Nicotinamide adenine dinucleotide phosphate <-> 5,10-Methenyltetrahydrofolate + Nicotinamide adenine dinucleotide phosphate - reduced  (cytosol)
   Genes: WP_010759633.1

7. Tetrahydrofolate aminomethyltransferase (THFAT), EC 2.1.2.10
   H2O + 5,10-Methenyltetrahydrofolate -> 5-Formyltetrahydrofolate + H+  (cytosol)
   Genes: WP_034692592.1

8. 5 formethyltetrahydrofolate cyclo ligase (FTHFCL), EC 6.3.3.2
   5-Formyltetrahydrofolate + ATP -> ADP + 5,10-Methenyltetrahydrofolate + Phosphate  (cytosol)
   Genes: WP_010759499.1

9. 5,10-methylenetetrahydrofolate reductase (NADH) (MTHFR2), EC 1.5.1.20
   2 H+ + 5,10-Methylenetetrahydrofolate + Nicotinamide adenine dinucleotide - reduced -> 5-Methyltetrahydrofolate + Nicotinamide adenine dinucleotide  (cytosol)
   Genes: WP_010757125.1

10. 5,10-methylenetetrahydrofolate reductase (NADH) (MTHFR2_1), EC 1.5.1.20
   H+ + 5,10-Methylenetetrahydrofolate + Nicotinamide adenine dinucleotide - reduced -> 5-Methyltetrahydrofolate + Nicotinamide adenine dinucleotide  (cytosol)
   Genes: WP_010757125.1

11. 2-amino-4-hydroxy-6-hydroxymethyldihydropteridine diphosphokinase (HPPK)
   ATP + 2 Amino 4 hydroxy 6 hydroxymethyl 7 8 dihydropteridine -> AMP + H+ + 2 Amino 4 hydroxy 6 hydroxymethyl 7 8 dihydropteridine diphosphate  (cytosol)
   Genes: WP_010759819.1

12. Dihydropteroate synthase (FOLD3), EC 2.5.1.15
   4-Aminobenzoate + 2 Amino 4 hydroxy 6 hydroxymethyl 7 8 dihydropteridine diphosphate -> Dihydropteroate + Diphosphate  (cytosol)
   Genes: WP_010759816.1

Genes: WP_010759385.1, WP_010759816.1, WP_010759499.1, WP_010759206.1, WP_010756539.1, WP_010759826.1, WP_010755794.1, WP_010759819.1, WP_010759633.1, WP_010757125.1, WP_034692592.1